Model Exported from COBRA Toolbox (duartetorreserick/Genome-scale_metabolic_reconstruction): superpathway of branched chain amino acid biosynthesis
Organism: an organism or community that the file does not name
13 reactions and 16 genes.
The model file names no subsystems; reactions are grouped by the subsystem or pathway that their identifiers have in BiGG, VMH, KEGG or MetaCyc, so a group may be only a fragment of its pathway.

- H+ + (2S)-2-isopropyl-3-oxosuccinate => CO2 + 4-methyl-2-oxopentanoate in the cytosol. 2-Oxo-4-methyl-3-carboxypentanoate decarboxylation, no gene assigned.
- L-leucine + 2-oxoglutarate <=> L-glutamate + 4-methyl-2-oxopentanoate in the cytosol. L-Leucine:2-oxoglutarate aminotransferase (EC 2.6.1.42, 2.6.1.6), encoded by G_PHVUL.009G075100 or G_PHVUL.006G093911 or G_PHVUL.002G217500 or G_PHVUL.002G008700 or G_PHVUL.002G217400 or G_PHVUL.002G059200.
- 2-oxoglutarate + L-isoleucine <=> L-glutamate + (S)-3-methyl-2-oxopentanoate in the cytosol. L-Isoleucine:2-oxoglutarate aminotransferase (EC 2.6.1.42), no gene assigned.
- H+ + 2 pyruvate => CO2 + (S)-2-acetolactate in the cytosol. (S)-2-acetolactate pyruvate-lyase (carboxylating) (EC 2.2.1.6), encoded by G_PHVUL.009G166100 or G_PHVUL.009G222201 or G_PHVUL.006G187400 or G_PHVUL.002G248000.
- H+ + NADPH + (S)-2-acetolactate => NADP+ + (2R)-2,3-dihydroxy-3-methylbutanoate in the cytosol. (R)-2,3-Dihydroxy-3-methylbutanoate:NADP+ oxidoreductase (isomerizing) (EC 1.1.1.86), encoded by G_PHVUL.005G095900 or G_PHVUL.011G134200.
- (2R)-2,3-dihydroxy-3-methylbutanoate => H2O + 3-methyl-2-oxobutanoate in the cytosol. (R)-2,3-Dihydroxy-3-methylbutanoate hydro-lyase (EC 4.2.1.9), encoded by G_PHVUL.006G152700.
- L-threonine => H+ + H2O + (2Z)-2-aminobut-2-enoate in the cytosol. RXN-15122, encoded by G_PHVUL.007G225400.
- (2Z)-2-aminobut-2-enoate => 2-iminobutanoate in the cytosol. RXN-15121, no gene assigned.
- H+ + H2O + 2-iminobutanoate => ammonium + 2-oxobutanoate in the cytosol. RXN-15123 (EC 3.5.99.10), no gene assigned.
- H+ + pyruvate + 2-oxobutanoate => CO2 + (S)-2-aceto-2-hydroxybutanoate in the cytosol. 2-aceto-2-hydroxybutanoate synthase (EC 2.2.1.6), no gene assigned.
- H+ + NADPH + (S)-2-aceto-2-hydroxybutanoate => NADP+ + (R)-2,3-dihydroxy-3-methylpentanoate in the cytosol. ketol-acid reductoisomerase (2-Acetolactate) (EC 1.1.1.86), no gene assigned.
- (R)-2,3-dihydroxy-3-methylpentanoate => H2O + (S)-3-methyl-2-oxopentanoate in the cytosol. (R)-2,3-Dihydroxy-3-methylpentanoate hydro-lyase (EC 4.2.1.9), no gene assigned.
- (2R,3S)-3-isopropylmalate <=> H2O + 2-isopropylmaleate in the cytosol. 3-Isopropylmalate hydro-lyase, encoded by G_PHVUL.010G153800 or G_PHVUL.007G232000.

Genes: G_PHVUL.005G095900, G_PHVUL.011G134200, G_PHVUL.009G075100, G_PHVUL.006G093911, G_PHVUL.002G217500, G_PHVUL.002G008700, G_PHVUL.002G217400, G_PHVUL.002G059200, G_PHVUL.009G166100, G_PHVUL.009G222201, G_PHVUL.006G187400, G_PHVUL.002G248000, G_PHVUL.006G152700, G_PHVUL.007G225400, G_PHVUL.010G153800, G_PHVUL.007G232000